One subsystem of Mergem of  translated to metanetx (mergem v1.1.0) (natJimenez/eukaryo_methods), a genome-scale metabolic model of an organism or community that the file does not name: 5 reactions and 11 genes.

1. galactose-1-epimerase
   β-D-galactopyranose ⇌ α-D-galactopyranose  (cytosol)
   Genes: gp_EGV__NINE____THREE____FIVE____ONE____TWO______FOUR____SIX______ONE__

2. galactokinase
   α-D-galactopyranose + ATP ⇌ H+ + α-D-galactose 1-phosphate + ADP  (cytosol)
   Genes: gp_EGW__ONE____FOUR____FIVE____NINE____ZERO______FOUR____SIX______ONE__ or gp_EGW__ZERO____FOUR____SIX____SIX____ZERO______FOUR____SIX______ONE__

3. UDP-glucose:α-D-galactose-1-phosphate uridylyltransferase
   UDP-α-D-glucose + α-D-galactose 1-phosphate ⇌ UDP-α-D-galactose + α-D-glucopyranose 1-phosphate  (cytosol)
   Genes: gp_EGW__ZERO____SEVEN____NINE____ZERO____ZERO______FOUR____SIX______ONE__

4. UDP-glucose 4-epimerase
   UDP-α-D-glucose ⇌ UDP-α-D-galactose  (cytosol)
   Genes: gp_EGV__NINE____ONE____FIVE____ONE____EIGHT______FOUR____SIX______ONE__ or gp_EGW__ZERO____FOUR____SEVEN____SEVEN____TWO______FOUR____SIX______ONE__

5. phosphoglucomutase
   α-D-glucopyranose 1-phosphate ⇌ D-glucopyranose 6-phosphate  (cytosol)
   Genes: gp_EGW__ZERO____ONE____ZERO____TWO____ONE______FOUR____SIX______ONE__ or gp_EGW__ZERO____SEVEN____FOUR____ZERO____NINE______FOUR____SIX______ONE__ or gp_EGW__ZERO____FIVE____THREE____SIX____NINE______FOUR____SIX______ONE__ or gp_EGW__ZERO____NINE____SIX____SIX____TWO______FOUR____SIX______ONE__ or gp_EGV__NINE____FOUR____FIVE____ONE____SIX______FOUR____SIX______ONE__

Subsystem: D-galactose degradation I (Leloir pathway)